One subsystem of SRR9275330.asm1 (Gibbons-Lab/2021_microbiome_course_data), a genome-scale metabolic model of an organism or community that the file does not name: 31 reactions and 20 genes.
The model file names no subsystems; reactions are grouped by the subsystem or pathway that their identifiers have in BiGG, VMH, KEGG or MetaCyc, so a group may be only a fragment of its pathway.

1. Aminobutyraldehyde dehydrogenase, EC 1.2.1.-, 1.2.1.19, 1.2.1.3
   4-Aminobutanal + H2O + NAD+ -> 4-Aminobutanoate + 2 H+ + NADH  (cytosol)
   Genes: k141_62_23

2. 4-aminobutyrate transaminase, EC 2.6.1.19
   4-Aminobutanoate + 2-Oxoglutarate -> L-Glutamate + Succinic semialdehyde  (cytosol)
   Genes: k141_34_4 or k141_62_85

3. N-acetylglutamate synthase, EC 2.3.1.1
   Acetyl-CoA + L-Glutamate -> N-Acetyl-L-glutamate + CoA + H+  (cytosol)
   Genes: k141_62_83

4. Acetylglutamate kinase, EC 2.7.2.8
   N-Acetyl-L-glutamate + ATP -> N-Acetyl-L-glutamyl 5-phosphate + ADP  (cytosol)
   Genes: k141_62_84

5. N-acetyl-g-glutamyl-phosphate reductase, EC 1.2.1.38
   N-Acetyl-L-glutamate 5-semialdehyde + NADP+ + Phosphate <-> N-Acetyl-L-glutamyl 5-phosphate + H+ + NADPH  (cytosol)
   Genes: k141_62_82

6. Acetylornithine transaminase, EC 2.6.1.11
   N2-Acetyl-L-ornithine + 2-Oxoglutarate <-> N-Acetyl-L-glutamate 5-semialdehyde + L-Glutamate  (cytosol)
   Genes: k141_62_85

7. Glutamate 5-kinase, EC 2.7.2.11
   ATP + L-Glutamate -> ADP + L-Glutamate 5-phosphate  (cytosol)
   Genes: k141_62_114 or k141_62_6

8. Glutamate-5-semialdehyde dehydrogenase, EC 1.2.1.41
   L-Glutamate 5-phosphate + H+ + NADPH -> L-Glutamate 5-semialdehyde + NADP+ + Phosphate  (cytosol)
   Genes: k141_62_114

9. L-glutamate 5-semialdehyde dehydratase (spontaneous)
   L-Glutamate 5-semialdehyde -> 1-Pyrroline-5-carboxylate + H2O + H+  (cytosol)
   Genes: none (spontaneous)

10. Pyrroline-5-carboxylate reductase, EC 1.5.1.2
   1-Pyrroline-5-carboxylate + 2 H+ + NADPH -> NADP+ + L-Proline  (cytosol)
   Genes: k141_58_39

11. Pyrroline-5-carboxylate reductase(nadh), EC 1.5.1.2, 1.5.99.8
   1-Pyrroline-5-carboxylate + 2 H+ + NADH -> NAD+ + L-Proline  (cytosol)
   Genes: k141_58_39

12. Ornithine transaminase, EC 2.6.1.13
   2-Oxoglutarate + Ornithine <-> L-Glutamate 5-semialdehyde + L-Glutamate  (cytosol)
   Genes: k141_62_85

13. Glutamate 5 semialdehyde dehydrogenase, EC 1.2.1.41
   L-Glutamate 5-phosphate + H+ + NADH -> L-Glutamate 5-semialdehyde + NAD+ + Phosphate  (cytosol)
   Genes: k141_62_114

14. Succinate-semialdehyde dehydrogenase (NAD), EC 1.2.1.16, 1.2.1.24
   H2O + NAD+ + Succinic semialdehyde -> 2 H+ + NADH + Succinate  (cytosol)
   Genes: k141_36_59 or k141_62_23

15. Succinate-semialdehyde dehydrogenase (NADP), EC 1.2.1.16, 1.2.1.79
   H2O + NADP+ + Succinic semialdehyde -> 2 H+ + NADPH + Succinate  (cytosol)
   Genes: k141_36_59 or k141_62_23

16. Acetylornithine deacetylase, EC 3.5.1.14, 3.5.1.16
   N2-Acetyl-L-ornithine + H2O -> Acetate + Ornithine  (cytosol)
   Genes: k141_62_83

17. Ornithine carbamoyltransferase, EC 2.1.3.3
   Carbamoyl phosphate + Ornithine <-> L-Citrulline + H+ + Phosphate  (cytosol)
   Genes: k141_62_86

18. Argininosuccinate synthase, EC 6.3.4.5
   L-Aspartate + ATP + L-Citrulline -> AMP + N(omega)-(L-Arginino)succinate + H+ + Diphosphate  (cytosol)
   Genes: k141_62_88 or k141_62_89

19. Argininosuccinate lyase, EC 4.3.2.1
   N(omega)-(L-Arginino)succinate <-> L-Arginine + Fumarate  (cytosol)
   Genes: k141_31_2 or k141_62_88 or k141_62_89

20. L Arginine pyruvate transaminase, EC 2.6.1.84
   L-Arginine + Pyruvate <-> 2-Oxoarginine + L-Alanine  (cytosol)
   Genes: k141_21_13

21. Adenosylmethionine decarboxylase, EC 4.1.1.50
   S-Adenosyl-L-methionine + H+ -> S-Adenosylmethioninamine + CO2  (cytosol)

22. Spermidine synthase, EC 2.5.1.16
   S-Adenosylmethioninamine + Putrescine -> 5-Methylthioadenosine + H+ + Spermidine  (cytosol)

23. Methylthioadenosine nucleosidase, EC 3.2.2.16, 3.2.2.9
   5-Methylthioadenosine + H2O -> 5-Methylthio-D-ribose + Adenine  (cytosol)
   Genes: k141_30_63

24. 5-methylthioribose kinase, EC 2.7.1.100
   5-Methylthio-D-ribose + ATP -> 5-Methylthio-5-deoxy-D-ribose 1-phosphate + ADP + H+  (cytosol)

25. 5-methylthioribose-1-phosphate isomerase, EC 5.3.1.23
   5-Methylthio-5-deoxy-D-ribose 1-phosphate <-> 5-Methylthio-5-deoxy-D-ribulose 1-phosphate  (cytosol)

26. 5-Methylthio-5-deoxy-D-ribulose 1-phosphate dehydratase, EC 4.2.1.109
   5-Methylthio-5-deoxy-D-ribulose 1-phosphate -> 2,3-diketo-5-methylthio-1-phosphopentane + H2O  (cytosol)

27. Carbamoyl-phosphate synthase (glutamine-hydrolysing), EC 6.3.5.5
   2 ATP + L-Glutamine + H2O + Bicarbonate -> 2 ADP + Carbamoyl phosphate + L-Glutamate + 2 H+ + Phosphate  (cytosol)
   Genes: k141_25_62 or k141_25_63 or k141_3_42 or (k141_25_62 and k141_25_63)

28. L erythro 4 Hydroxyglutamate2 oxoglutarate aminotransferase, EC 2.6.1.23
   2-Oxoglutarate + L erythro 4 Hydroxyglutamate -> 4 Hydroxy 2 oxoglutarate + L-Glutamate  (cytosol)
   Genes: k141_62_5

29. L hydroxyproline reductase  NADP, EC 1.5.1.12, 1.5.1.2
   L 1 Pyrroline 3 hydroxy 5 carboxylate + 2 H+ + NADPH <-> Trans 4 Hydroxy L proline + NADP+  (cytosol)
   Genes: k141_58_39

30. Trans-4-Hydroxy-L-proline:NAD+ 5-oxidoreductase Arginine and proline metabolism EC:1.5.1.2, EC 1.5.1.12
   Trans 4 Hydroxy L proline + NAD+ <-> L 1 Pyrroline 3 hydroxy 5 carboxylate + 2 H+ + NADH  (cytosol)
   Genes: k141_58_39

31. PY5CDHE
   L 1 Pyrroline 3 hydroxy 5 carboxylate + 2 H2O + NADP+ -> L erythro 4 Hydroxyglutamate + H+ + NADPH  (cytosol)

Genes: k141_34_4, k141_62_85, k141_62_23, k141_62_84, k141_62_83, k141_62_82, k141_31_2, k141_62_88, k141_62_89, k141_21_13, k141_25_62, k141_25_63, k141_3_42, k141_62_5, k141_62_114, k141_62_6, k141_58_39, k141_30_63, k141_62_86, k141_36_59

Subsystem: Arginine and proline metabolism